394935.39 (emmamglass/ProbioticsAndWomensHealth): Biotin metabolism
Organism: Chromobacterium haemolyticum
7 reactions and 15 genes.
The model file names no subsystems; reactions are grouped by the subsystem or pathway that their identifiers have in BiGG, VMH, KEGG or MetaCyc, so a group may be only a fragment of its pathway.
Identifiers like chae:CH06BL_02070 are KEGG genes, often of other species, which seem to stand in for this genome's matching genes.

1. 6-Carboxyhexanoyl-Coa:L-Alanine C-Carboxyhexanoyltransferase (Decarboxylating), EC 2.3.1.47
   L-Alanine + Pimeloyl-CoA + H+ <=> 8-Amino-7-oxononanoate + CoA + CO2  (cytosol)
   Genes: chae:CH06BL_02070 or reb:XU06_05945

2. 7,8-diaminonanoate transaminase, EC 2.6.1.62
   S-Adenosyl-L-methionine + 8-Amino-7-oxononanoate <=> S-Adenosyl-4-methylthio-2-oxobutanoate + 7-8-Diaminononanoate  (cytosol)
   Genes: chae:CH06BL_03530

3. 7,8-Diaminononanoate:carbon-dioxide cyclo-ligase, EC 6.3.3.3
   7-8-Diaminononanoate + ATP + CO2 => Dethiobiotin + ADP + Phosphate + 3 H+  (cytosol)
   Genes: crz:D1345_21125 or sgl:SG1466

4. Biotin:CoA ligase (AMP-forming), EC 6.2.1.11, 6.3.4.10, 6.3.4.11
   BIOT + ATP => Biotinyl-5-AMP + PPi  (cytosol)
   Genes: thi:THI_0754 or chae:CH06BL_01320

5. Biotinyl-5'-AMP:apo-[carboxylase] ligase (AMP-forming), EC 6.3.4.10, 6.3.4.11, 6.3.4.15
   Apo-[carboxylase] + Biotinyl-5-AMP <=> Holo-[carboxylase] + AMP + 2 H+  (cytosol)
   Genes: thi:THI_0754 or chae:CH06BL_01320

6. Pimelyl-[Acyl-Carrier Protein] Methyl Ester Hydrolase, EC 3.1.1.85
   O-[S-(6-methoxycarbonylhexanoyl)pantetheine-4'-phosphoryl]-L-serine(1-) residue + H2O <=> 7-Hydroxy-7-oxoheptanoyl-[acyl-carrier protein] + Methanol  (cytosol)
   Genes: chae:CH06BL_02100 or bmeg:BG04_631 or frf:LO80_01280

7. S-Adenosyl-L-Methionine:Malonyl-Coa O-Methyltransferase, EC 2.1.1.197
   S-Adenosyl-L-methionine + Malonyl-CoA <=> Malonyl-CoA methyl ester + S-Adenosyl-homocysteine  (cytosol)
   Genes: vag:N646_0166 or gai:IMCC3135_05165 or eal:EAKF1_ch0693c or vsc:VSVS12_02083 or chae:CH06BL_02110